One subsystem of AGORA2 Sutterella wadsworthensis 2 1 59BFAA, a genome-scale metabolic model of Sutterella wadsworthensis 2 1 59BFAA, version 2.01: 5 reactions and 11 genes.

- 4-Aminobutanal + Water + Nicotinamide adenine dinucleotide => 4-Aminobutanoate + 2 proton + Nicotinamide adenine dinucleotide - reduced in the cytosol. Aminobutyraldehyde Dehydrogenase (EC 1.2.1.-, 1.2.1.19, 1.2.1.3), encoded by (WP_038006535.1 or HMPREF9465_RS06685 or WP_005435331.1) or (HMPREF9465_RS09740 or WP_005436469.1).
- 4-Aminobutanal + Water + Nicotinamide adenine dinucleotide phosphate <=> 4-Aminobutanoate + 2 proton + Nicotinamide adenine dinucleotide phosphate - reduced in the cytosol. 4-Aminobutyraldehyde:nad[c]+ oxidoreductase (EC 1.2.1.3), encoded by HMPREF9465_RS06685 or WP_038006535.1 or WP_005435331.1.
- beta-Alanyl-CoA <=> proton + Ammonium + acryloyl-CoA(4-) in the cytosol. beta-Alanyl-CoA cmmonia-lyase, encoded by WP_005436185.1 or WP_005434403.1 or HMPREF9465_RS04195 or HMPREF9465_RS09010.
- beta-Aminopropion aldehyde + Water + Nicotinamide adenine dinucleotide => beta-alanine + 2 proton + Nicotinamide adenine dinucleotide - reduced in the cytosol. Beta-Aminopropion Aldehyde:NAD+ Oxidoreductase, encoded by WP_005435331.1 or WP_038006535.1 or HMPREF9465_RS06685.
- beta-Alanopine + Water + Nicotinamide adenine dinucleotide <=> beta-alanine + proton + Nicotinamide adenine dinucleotide - reduced + Pyruvate in the cytosol. N-(D-1-carboxyethyl)-beta-alanine:NAD+ oxidoreductase(beta-alanine-forming), encoded by HMPREF9465_RS00890 or WP_005433217.1.

Genes: WP_038006535.1, HMPREF9465_RS06685, WP_005435331.1, HMPREF9465_RS09740, WP_005436469.1, WP_005436185.1, WP_005434403.1, HMPREF9465_RS04195, HMPREF9465_RS09010, HMPREF9465_RS00890, WP_005433217.1

Subsystem: Beta-alanine metabolism